Latilactobacillus_curvatus_ELA214059_testmultiplegenomes (TheMEMOLab/SalmonMicrobialGenomeAtlas_SMGA): Fatty acid elongation
Organism: Latilactobacillus curvatus
6 reactions and 1 gene.
The model file names no subsystems; reactions are grouped by the subsystem or pathway that their identifiers have in BiGG, VMH, KEGG or MetaCyc, so a group may be only a fragment of its pathway.

reaction | equation | compartment | EC | gene rule | PMID
butanoyl CoA acetyl CoA C butanoyltransferase | Acetyl-CoA + Butanoyl-CoA ⇌ CoA + 3-Oxohexanoyl-CoA | cytosol | 2.3.1.16, 2.3.1.9 | Latilactobacillus_curvatus_ELA214059__testmultiplegenomes.RAST.CDS.662 or Latilactobacillus_curvatus_ELA214059__testmultiplegenomes.RAST.CDS.662 | -
Octanoyl CoA acetyl CoA C acyltransferase | Acetyl-CoA + Octanoyl-CoA (n-C8:0CoA) ⇌ CoA + 3-Oxodecanoyl-CoA | cytosol | 2.3.1.16 | Latilactobacillus_curvatus_ELA214059__testmultiplegenomes.RAST.CDS.662 or Latilactobacillus_curvatus_ELA214059__testmultiplegenomes.RAST.CDS.662 | -
myristoyl CoA acetylCoA C myristoyltransferase | Acetyl-CoA + Tetradecanoyl-CoA (n-C14:0CoA) ⇌ CoA + 3-Oxohexadecanoyl-CoA | cytosol | 2.3.1.155, 2.3.1.16 | Latilactobacillus_curvatus_ELA214059__testmultiplegenomes.RAST.CDS.662 | -
Decanoyl CoA acetyl CoA C acyltransferase | Acetyl-CoA + Decanoyl-CoA (n-C10:0CoA) ⇌ CoA + 3-Oxododecanoyl-CoA | cytosol | 2.3.1.16 | Latilactobacillus_curvatus_ELA214059__testmultiplegenomes.RAST.CDS.662 or Latilactobacillus_curvatus_ELA214059__testmultiplegenomes.RAST.CDS.662 | -
Hexanoyl CoA acetyl CoA C acyltransferase | Acetyl-CoA + Hexanoyl-CoA (n-C6:0CoA) ⇌ CoA + 3-Oxooctanoyl-CoA | cytosol | 2.3.1.16 | Latilactobacillus_curvatus_ELA214059__testmultiplegenomes.RAST.CDS.662 | -
Lauroyl CoA acetyl CoA C acyltransferase | Acetyl-CoA + Dodecanoyl-CoA (n-C12:0CoA) ⇌ CoA + 3-Oxotetradecanoyl-CoA | cytosol | 2.3.1.16 | Latilactobacillus_curvatus_ELA214059__testmultiplegenomes.RAST.CDS.662 or Latilactobacillus_curvatus_ELA214059__testmultiplegenomes.RAST.CDS.662 | -